One subsystem of KBase model GCF_001572725.1, a genome-scale metabolic model of Serratia rubidaea: 7 reactions and 4 genes.
The model file names no subsystems; reactions are grouped by the subsystem or pathway that their identifiers have in BiGG, VMH, KEGG or MetaCyc, so a group may be only a fragment of its pathway.

1. Undecaprenyl-diphosphate phosphohydrolase, EC 3.6.1.27
   H2O + Bactoprenyl diphosphate => Phosphate + 2 H+ + Undecaprenylphosphate  (cytosol)
   Genes: AXX16_RS05590
   KEGG R05627

2. UDPMurAc(oyl-L-Ala-D-gamma-Glu-L-Lys-D-Ala-D-Ala):undecaprenyl-phosphate phospho-N-acetylmuramoyl-pentapeptide-transferase, EC 2.7.8.13
   Undecaprenylphosphate + UDPMurAc(oyl-L-Ala-D-gamma-Glu-L-Lys-D-Ala-D-Ala) <=> UMP + MurAc(oyl-L-Ala-D-gamma-Glu-L-Lys-D-Ala-D-Ala)-diphospho- undecaprenol  (cytosol)
   Genes: AXX16_RS21675
   KEGG R05629

3. UDP-N-acetylmuramoyl-L-alanyl-gamma-D-glutamyl-meso-2,6-diaminopimeloyl-D-alanyl-D-alanine:undecaprenyl-phosphate phospho-N-acetylmuramoyl-pentapeptide-transferase, EC 2.7.8.13
   Undecaprenylphosphate + UDP-N-acetylmuramoyl-L-alanyl-D-glutamyl-6-carboxy-L-lysyl-D-alanyl- D-alanine <=> UMP + Undecaprenyl-diphospho-N-acetylmuramoyl-L-alanyl-D-glutamyl-meso-2-6-diaminopimeloyl-D-alanyl-D-alanine  (cytosol)
   Genes: AXX16_RS21675
   KEGG R05630

4. UDP-N-acetyl-D-glucosamine:undecaprenyl-diphospho-N-acetylmuramoyl-L-alanyl-gamma-D-glutamyl-meso-2,6-diaminopimeloyl-D-alanyl-D-alanine 4-beta-N-acetylglucosaminlytransferase, EC 2.4.1.227
   UDP-N-acetylglucosamine + Undecaprenyl-diphospho-N-acetylmuramoyl-L-alanyl-D-glutamyl-meso-2-6-diaminopimeloyl-D-alanyl-D-alanine <=> UDP + Undecaprenyl-diphospho-N-acetylmuramoyl--N-acetylglucosamine-L-ala-D-glu-meso-2-6-diaminopimeloyl-D-ala-D-ala  (cytosol)
   Genes: AXX16_RS21660
   KEGG R05032

5. Undecaprenyl-diphospho-N-acetylmuramoyl-(N-acetylglucosamine)-, EC 6.3.1.2
   ATP + NH3 + Undecaprenyl-diphospho-N-acetylmuramoyl--N-acetylglucosamine-L-ala-D-glu-meso-2-6-diaminopimeloyl-D-ala-D-ala => ADP + Phosphate + H+ + Undecaprenyl-diphospho-N-acetylmuramoyl-(N-acetylglucosamine)-L-alanyl-D-glutaminyl-meso-2,6-diaminopimeloyl-D-alanyl-D-alanine  (cytosol)
   Genes: AXX16_RS02915

6. UDP-N-acetyl-D-glucosamine:N-acetyl-alpha-D-muramyl(oyl-L-Ala-gamma-D-Glu-L-Lys-D-Ala-D-Ala)-diphosphoundecaprenol 4-beta-N-acetylglucosaminlytransferase, EC 2.4.1.227
   UDP-N-acetylglucosamine + MurAc(oyl-L-Ala-D-gamma-Glu-L-Lys-D-Ala-D-Ala)-diphospho- undecaprenol <=> UDP + Undecaprenyl-diphospho-N-acetylmuramoyl-(N-acetylglucosamine)-L-alanyl-gamma-D-glutamyl-L-lysyl-D-alanyl-D-alanine  (cytosol)
   Genes: AXX16_RS21660
   KEGG R05662

7. Undecaprenyl-diphospho-N-acetylmuramoyl-(N-acetylglucosamine)-L-alanyl-gamma-D-glutamyl-L-lysyl-D-alanyl-D-alanine:ammonia ligase (ADP-forming), EC 6.3.5.-
   ATP + NH3 + Undecaprenyl-diphospho-N-acetylmuramoyl-(N-acetylglucosamine)-L-alanyl-gamma-D-glutamyl-L-lysyl-D-alanyl-D-alanine => ADP + Phosphate + H+ + Undecaprenyl-diphospho-N-acetylmuramoyl-(N-acetylglucosamine)-L-alanyl-D-isoglutaminyl-L-lysyl-D-alanyl-D-alanine  (cytosol)
   Genes: AXX16_RS02915
   KEGG R05030

Genes: AXX16_RS21660, AXX16_RS21675, AXX16_RS02915, AXX16_RS05590

Subsystem: Peptidoglycan biosynthesis